A KEGG organism pathway
Organism: Xenorhabdus hominickii (Prokaryotes > Bacteria > Enterobacteria > Xenorhabdus)
Genes are placed on KEGG's reference pathway by orthology. The organism may not use every step.

Reaction sequence 1
1. beta-D-Glucose 6-phosphate => D-Glucono-1,5-lactone 6-phosphate. beta-D-Glucose 6-phosphate + NADP+ <=> D-Glucono-1,5-lactone 6-phosphate + NADPH + H+ (R02736, EC 1.1.1.363, 1.1.1.49). Catalysed by glucose-6-phosphate 1-dehydrogenase: A9255_04470. Alternatively: beta-D-Glucose 6-phosphate + NAD+ <=> D-Glucono-1,5-lactone 6-phosphate + NADH + H+ (R10907, EC 1.1.1.363). Catalysed by glucose-6-phosphate 1-dehydrogenase: A9255_04470.
2. D-Glucono-1,5-lactone 6-phosphate => 6-Phospho-D-gluconate. D-Glucono-1,5-lactone 6-phosphate + H2O <=> 6-Phospho-D-gluconate (R02035, EC 3.1.1.31). Catalysed by 6-phosphogluconolactonase: A9255_09430.
3. 6-Phospho-D-gluconate => D-Ribulose 5-phosphate. 6-Phospho-D-gluconate + NADP+ <=> D-Ribulose 5-phosphate + CO2 + NADPH + H+ (R01528, EC 1.1.1.44). Catalysed by 6-phosphogluconate dehydrogenase: A9255_09085. Alternatively: 6-Phospho-D-gluconate + NAD+ <=> D-Ribulose 5-phosphate + CO2 + NADH + H+ (R10221, EC 1.1.1.343). Catalysed by 6-phosphogluconate dehydrogenase: A9255_09085.
4. D-Ribulose 5-phosphate <=> D-Xylulose 5-phosphate (R01529, EC 5.1.3.1). Catalysed by ribulose-phosphate 3-epimerase: A9255_15500.
5. From the product of step 3: D-Ribulose 5-phosphate <=> D-Ribose 5-phosphate. D-Ribose 5-phosphate <=> D-Ribulose 5-phosphate (R01056, EC 5.3.1.6). Catalysed by ribose 5-phosphate isomerase A: A9255_11000.
6. D-Ribose 5-phosphate + D-Xylulose 5-phosphate <=> Sedoheptulose 7-phosphate + D-Glyceraldehyde 3-phosphate. Sedoheptulose 7-phosphate + D-Glyceraldehyde 3-phosphate <=> D-Ribose 5-phosphate + D-Xylulose 5-phosphate (R01641, EC 2.2.1.1). Catalysed by transketolase: A9255_20535.
7. Sedoheptulose 7-phosphate + D-Glyceraldehyde 3-phosphate <=> D-Erythrose 4-phosphate + D-Fructose 6-phosphate (R08575, EC 2.2.1.2). Catalysed by transaldolase: A9255_11930.
8. D-Erythrose 4-phosphate + D-Xylulose 5-phosphate <=> D-Fructose 6-phosphate + D-Glyceraldehyde 3-phosphate. D-Fructose 6-phosphate + D-Glyceraldehyde 3-phosphate <=> D-Erythrose 4-phosphate + D-Xylulose 5-phosphate (R01067, EC 2.2.1.1). Catalysed by transketolase: A9255_20535.
9. D-Fructose 6-phosphate <=> alpha-D-Glucose 6-phosphate. alpha-D-Glucose 6-phosphate <=> D-Fructose 6-phosphate (R13199, EC 5.3.1.9). Catalysed by glucose-6-phosphate isomerase: A9255_18490.
10. alpha-D-Glucose 6-phosphate <=> beta-D-Glucose 6-phosphate (R02739, EC 5.3.1.9). Catalysed by glucose-6-phosphate isomerase: A9255_18490.

Reaction sequence 2
1. alpha-D-Glucose => alpha-D-Glucose 6-phosphate. ATP + alpha-D-Glucose <=> ADP + alpha-D-Glucose 6-phosphate (R01786, EC 2.7.1.2). Catalysed by glucokinase: A9255_18980.
2. alpha-D-Glucose 6-phosphate <=> D-Fructose 6-phosphate. Reaction R13199 (A9255_18490), as in step 9 of reaction sequence 1.
3. D-Fructose 6-phosphate => D-Fructose 1,6-bisphosphate. ATP + D-Fructose 6-phosphate <=> ADP + D-Fructose 1,6-bisphosphate (R00756, EC 2.7.1.11). Catalysed by 6-phosphofructokinase 1: A9255_14820.
4. D-Fructose 1,6-bisphosphate <=> Glycerone phosphate + D-Glyceraldehyde 3-phosphate (R01068, EC 4.1.2.13). Catalysed by fructose-bisphosphate aldolase, class II: A9255_20550; fructose-bisphosphate aldolase, class I: A9255_02820.
5. Glycerone phosphate <=> D-Glyceraldehyde 3-phosphate. D-Glyceraldehyde 3-phosphate <=> Glycerone phosphate (R01015, EC 5.3.1.1). Catalysed by triosephosphate isomerase (TIM): A9255_14810.
6. D-Glyceraldehyde 3-phosphate <=> 3-Phospho-D-glyceroyl phosphate. D-Glyceraldehyde 3-phosphate + Orthophosphate + NAD+ <=> 3-Phospho-D-glyceroyl phosphate + NADH + H+ (R01061, EC 1.2.1.12). Catalysed by glyceraldehyde 3-phosphate dehydrogenase (phosphorylating): A9255_06365.
7. 3-Phospho-D-glyceroyl phosphate <=> 3-Phospho-D-glycerate. ATP + 3-Phospho-D-glycerate <=> ADP + 3-Phospho-D-glyceroyl phosphate (R01512, EC 2.7.2.3). Catalysed by phosphoglycerate kinase: A9255_20545.
8. 3-Phospho-D-glycerate <=> 2-Phospho-D-glycerate. 2-Phospho-D-glycerate <=> 3-Phospho-D-glycerate (R01518, EC 5.4.2.11). Catalysed by 2,3-bisphosphoglycerate-dependent phosphoglycerate mutase: gpmA (A9255_09475); 2,3-bisphosphoglycerate-dependent phosphoglycerate mutase: A9255_11885.
9. 2-Phospho-D-glycerate <=> Phosphoenolpyruvate. 2-Phospho-D-glycerate <=> Phosphoenolpyruvate + H2O (R00658, EC 4.2.1.11). Catalysed by enolase 1/2/3: A9255_19600.
10. Phosphoenolpyruvate => Pyruvate. ATP + Pyruvate <=> ADP + Phosphoenolpyruvate (R00200, EC 2.7.1.40). Catalysed by pyruvate kinase: A9255_04460, A9255_06770.

Reaction sequence 3
1. Acetyl-CoA + Oxaloacetate <=> Citrate. Citrate + CoA <=> Acetyl-CoA + H2O + Oxaloacetate (R00351, EC 2.3.3.1, 2.3.3.5). Catalysed by citrate synthase: A9255_09605; 2-methylcitrate synthase: A9255_00210.
2. Citrate => Isocitrate. Citrate <=> cis-Aconitate + H2O (R01325, EC 4.2.1.3). Catalysed by aconitate hydratase: A9255_05640; aconitate hydratase 2 / 2-methylisocitrate dehydratase: A9255_11030. Then: Isocitrate <=> cis-Aconitate + H2O (R01900, EC 4.2.1.3). Catalysed by aconitate hydratase: A9255_05640; aconitate hydratase 2 / 2-methylisocitrate dehydratase: A9255_11030. Alternatively: Citrate <=> Isocitrate (R01324, EC 4.2.1.3). Catalysed by aconitate hydratase: A9255_05640; aconitate hydratase 2 / 2-methylisocitrate dehydratase: A9255_11030.
3. Isocitrate => 2-Oxoglutarate. Isocitrate + NADP+ <=> Oxalosuccinate + NADPH + H+ (R01899, EC 1.1.1.42). Catalysed by isocitrate dehydrogenase: A9255_07520. Then: Oxalosuccinate <=> 2-Oxoglutarate + CO2 (R00268, EC 1.1.1.42). Catalysed by isocitrate dehydrogenase: A9255_07520. Alternatively: Isocitrate + NADP+ <=> 2-Oxoglutarate + CO2 + NADPH + H+ (R00267, EC 1.1.1.42). Catalysed by isocitrate dehydrogenase: A9255_07520.
4. 2-Oxoglutarate + Enzyme N6-(lipoyl)lysine => [Dihydrolipoyllysine-residue succinyltransferase] S-succinyldihydrolipoyllysine. 2-Oxoglutarate + Thiamin diphosphate <=> 3-Carboxy-1-hydroxypropyl-ThPP + CO2 (R00621, EC 1.2.4.2). Catalysed by 2-oxoglutarate dehydrogenase E1 component: A9255_09580. Then: 3-Carboxy-1-hydroxypropyl-ThPP + Enzyme N6-(lipoyl)lysine <=> [Dihydrolipoyllysine-residue succinyltransferase] S-succinyldihydrolipoyllysine + Thiamin diphosphate (R03316, EC 1.2.4.2). Catalysed by 2-oxoglutarate dehydrogenase E1 component: A9255_09580. Alternatively: 2-Oxoglutarate + Enzyme N6-(lipoyl)lysine <=> [Dihydrolipoyllysine-residue succinyltransferase] S-succinyldihydrolipoyllysine + CO2 (R01700, EC 1.2.4.2). Catalysed by 2-oxoglutarate dehydrogenase E1 component: A9255_09580.
5. [Dihydrolipoyllysine-residue succinyltransferase] S-succinyldihydrolipoyllysine => Succinyl-CoA + Enzyme N6-(dihydrolipoyl)lysine. Succinyl-CoA + Enzyme N6-(dihydrolipoyl)lysine <=> CoA + [Dihydrolipoyllysine-residue succinyltransferase] S-succinyldihydrolipoyllysine (R02570, EC 2.3.1.61). Catalysed by 2-oxoglutarate dehydrogenase E2 component (dihydrolipoamide succinyltransferase): A9255_09575.
6. Enzyme N6-(dihydrolipoyl)lysine => Enzyme N6-(lipoyl)lysine. Enzyme N6-(dihydrolipoyl)lysine + NAD+ <=> Enzyme N6-(lipoyl)lysine + NADH + H+ (R07618, EC 1.8.1.4). Catalysed by dihydrolipoyl dehydrogenase: A9255_11035.
7. Succinyl-CoA <=> Succinate. ATP + Succinate + CoA <=> ADP + Orthophosphate + Succinyl-CoA (R00405, EC 6.2.1.5). Catalysed by succinyl-CoA synthetase alpha subunit: A9255_09565; succinyl-CoA synthetase beta subunit: A9255_09570.
8. Succinate <=> Fumarate. Quinone + Succinate <=> Hydroquinone + Fumarate (R02164, EC 1.3.5.1). Catalysed by succinate dehydrogenase flavoprotein subunit: A9255_09590; succinate dehydrogenase iron-sulfur subunit: A9255_09585; succinate dehydrogenase cytochrome b subunit: A9255_09600; succinate dehydrogenase membrane anchor subunit: A9255_09595; succinate dehydrogenase flavoprotein subunit: A9255_16925; succinate dehydrogenase iron-sulfur subunit: A9255_16920; succinate dehydrogenase subunit C: A9255_16915; succinate dehydrogenase subunit D: A9255_16910.
9. Fumarate <=> (S)-Malate. (S)-Malate <=> Fumarate + H2O (R01082, EC 4.2.1.2). Catalysed by fumarate hydratase, class II: A9255_05525.
10. (S)-Malate <=> Oxaloacetate. (S)-Malate + NAD+ <=> Oxaloacetate + NADH + H+ (R00342, EC 1.1.1.37). Catalysed by malate dehydrogenase: A9255_13745.

Reaction sequence 4 (genes listed for only part of it)
1. Oxaloacetate + Propanoyl-CoA <=> 2-Methylcitrate. 2-Methylcitrate + CoA <=> Propanoyl-CoA + Oxaloacetate + H2O (R00931, EC 2.3.3.5). Catalysed by 2-methylcitrate synthase: A9255_00210.
2. 2-Methylcitrate => 2-Methyl-trans-aconitate. Reaction R11263. No gene is listed for this step.
3. 2-Methyl-trans-aconitate => (Z)-But-2-ene-1,2,3-tricarboxylate. Reaction R11264. No gene is listed for this step.
* Alternative to steps 2-3: 2-Methylcitrate => (Z)-But-2-ene-1,2,3-tricarboxylate. 2-Methylcitrate <=> (Z)-But-2-ene-1,2,3-tricarboxylate + H2O (R04424, EC 4.2.1.79). Catalysed by 2-methylcitrate dehydratase: A9255_00205.
4. (Z)-But-2-ene-1,2,3-tricarboxylate <=> (2S,3R)-3-Hydroxybutane-1,2,3-tricarboxylate. (2S,3R)-3-Hydroxybutane-1,2,3-tricarboxylate <=> (Z)-But-2-ene-1,2,3-tricarboxylate + H2O (R04425, EC 4.2.1.99). Catalysed by aconitate hydratase 2 / 2-methylisocitrate dehydratase: A9255_11030; aconitate hydratase A / 2-methylisocitrate dehydratase: A9255_05640.
5. (2S,3R)-3-Hydroxybutane-1,2,3-tricarboxylate <=> Succinate. (2S,3R)-3-Hydroxybutane-1,2,3-tricarboxylate <=> Pyruvate + Succinate (R00409, EC 4.1.3.30). Catalysed by isocitrate/methylisocitrate lyase: A9255_18450; methylisocitrate lyase: A9255_00215.
6. Succinate <=> Fumarate. Reaction R02164 (A9255_09590, A9255_09585, A9255_09600, A9255_09595, A9255_16925, A9255_16920, A9255_16915, A9255_16910), as in step 8 of reaction sequence 3.
7. Fumarate <=> (S)-Malate. Reaction R01082 (A9255_05525), as in step 9 of reaction sequence 3.
8. (S)-Malate <=> Oxaloacetate. Reaction R00342 (A9255_13745), as in step 10 of reaction sequence 3.

Reaction sequence 5
1. Acetyl-CoA + Oxaloacetate <=> Citrate. Reaction R00351 (A9255_09605, A9255_00210), as in step 1 of reaction sequence 3.
2. Citrate => cis-Aconitate. Reaction R01325 (A9255_05640, A9255_11030), as in step 2 of reaction sequence 3.
3. cis-Aconitate => Isocitrate. Reaction R01900 (A9255_05640, A9255_11030), as in step 2 of reaction sequence 3.
4. Isocitrate => Glyoxylate. Isocitrate <=> Succinate + Glyoxylate (R00479, EC 4.1.3.1). Catalysed by isocitrate/methylisocitrate lyase: A9255_18450.
5. Acetyl-CoA + Glyoxylate <=> (S)-Malate. (S)-Malate + CoA <=> Acetyl-CoA + H2O + Glyoxylate (R00472, EC 2.3.3.9). Catalysed by malate synthase: A9255_18445.
6. (S)-Malate <=> Oxaloacetate. Reaction R00342 (A9255_13745), as in step 10 of reaction sequence 3.

Reaction sequence 6
1. Glycine + Lipoylprotein <=> [Protein]-S8-aminomethyldihydrolipoyllysine + CO2 (R03425, EC 1.4.4.2). Catalysed by glycine cleavage system P protein (glycine dehydrogenase): A9255_10945.
2. [Protein]-S8-aminomethyldihydrolipoyllysine + Tetrahydrofolate <=> Dihydrolipoylprotein + 5,10-Methylenetetrahydrofolate + Ammonia (R04125, EC 2.1.2.10). Catalysed by glycine cleavage system T protein (aminomethyltransferase): gcvT (A9255_10955).
3. Dihydrolipoylprotein => Lipoylprotein. Dihydrolipoylprotein + NAD+ <=> Lipoylprotein + NADH + H+ (R03815, EC 1.8.1.4). Catalysed by dihydrolipoyl dehydrogenase: A9255_11035.
4. From the substrate of step 2: Glycine + Tetrahydrofolate => Ammonia + 5,10-Methylenetetrahydrofolate. Glycine + Tetrahydrofolate + NAD+ <=> 5,10-Methylenetetrahydrofolate + Ammonia + CO2 + NADH + H+ (R01221, EC 1.4.1.27). Catalysed by glycine cleavage system P protein (glycine dehydrogenase): A9255_10945; dihydrolipoyl dehydrogenase: A9255_11035; glycine cleavage system T protein (aminomethyltransferase): gcvT; glycine cleavage system H protein: A9255_10950.

Reaction sequence 7
1. 3-Phospho-D-glycerate => 3-Phosphonooxypyruvate. 3-Phospho-D-glycerate + NAD+ <=> 3-Phosphonooxypyruvate + NADH + H+ (R01513, EC 1.1.1.95). Catalysed by D-3-phosphoglycerate dehydrogenase / 2-oxoglutarate reductase: A9255_10995, A9255_17200.
2. 3-Phosphonooxypyruvate => O-Phospho-L-serine. O-Phospho-L-serine + 2-Oxoglutarate <=> 3-Phosphonooxypyruvate + L-Glutamate (R04173, EC 2.6.1.52). Catalysed by phosphoserine aminotransferase: A9255_08840.
3. O-Phospho-L-serine => L-Serine. O-Phospho-L-serine + H2O <=> L-Serine + Orthophosphate (R00582, EC 3.1.3.3). Catalysed by phosphoserine phosphatase: A9255_11845.

Reaction sequence 8
1. L-Serine => O-Acetyl-L-serine. L-Serine + Acetyl-CoA <=> O-Acetyl-L-serine + CoA (R00586, EC 2.3.1.30). Catalysed by serine O-acetyltransferase: A9255_14910.
2. O-Acetyl-L-serine + Hydrogen sulfide => L-Cysteine. O-Acetyl-L-serine + Hydrogen sulfide <=> L-Cysteine + Acetate (R00897, EC 2.5.1.47). Catalysed by cysteine synthase: A9255_01095, A9255_11455.

Reaction sequence 9
1. Acetyl-CoA <=> Acetyl phosphate. Acetyl-CoA + Orthophosphate <=> CoA + Acetyl phosphate (R00230, EC 2.3.1.8). Catalysed by phosphate acetyltransferase: A9255_01720.
2. Acetyl phosphate <=> Acetate. ATP + Acetate <=> ADP + Acetyl phosphate (R00315, EC 2.7.2.1). Catalysed by acetate kinase: A9255_01725.

Reaction sequence 10 (genes listed for only part of it)
1. CO2 + D-Ribulose 1,5-bisphosphate => 3-Phospho-D-glycerate. Reaction R00024. No gene is listed for this step.
2. 3-Phospho-D-glycerate <=> 3-Phospho-D-glyceroyl phosphate. Reaction R01512 (A9255_20545), as in step 7 of reaction sequence 2.
3. 3-Phospho-D-glyceroyl phosphate <=> D-Glyceraldehyde 3-phosphate. Reaction R01061 (A9255_06365), as in step 6 of reaction sequence 2.
4. D-Glyceraldehyde 3-phosphate <=> Glycerone phosphate. Reaction R01015 (A9255_14810), as in step 5 of reaction sequence 2.
5. D-Glyceraldehyde 3-phosphate + Glycerone phosphate <=> D-Fructose 1,6-bisphosphate. Reaction R01068 (A9255_20550, A9255_02820), as in step 4 of reaction sequence 2.
6. D-Fructose 1,6-bisphosphate => D-Fructose 6-phosphate. D-Fructose 1,6-bisphosphate + H2O <=> D-Fructose 6-phosphate + Orthophosphate (R00762, EC 3.1.3.11). Catalysed by fructose-1,6-bisphosphatase I: A9255_13760.
7. D-Fructose 6-phosphate + D-Glyceraldehyde 3-phosphate <=> D-Erythrose 4-phosphate + D-Xylulose 5-phosphate. Reaction R01067 (A9255_20535), as in step 8 of reaction sequence 1.
8. D-Erythrose 4-phosphate + Glycerone phosphate => Sedoheptulose 1,7-bisphosphate. Sedoheptulose 1,7-bisphosphate <=> Glycerone phosphate + D-Erythrose 4-phosphate (R01829, EC 4.1.2.13). Catalysed by fructose-bisphosphate aldolase, class II: A9255_20550; fructose-bisphosphate aldolase, class I: A9255_02820.
9. From the product of step 7: D-Erythrose 4-phosphate + D-Fructose 6-phosphate <=> Sedoheptulose 7-phosphate + D-Glyceraldehyde 3-phosphate. Reaction R08575 (A9255_11930), as in step 7 of reaction sequence 1.
10. From the product of step 8: Sedoheptulose 1,7-bisphosphate => Sedoheptulose 7-phosphate. Reaction R01845. No gene is listed for this step.
11. Sedoheptulose 7-phosphate + D-Glyceraldehyde 3-phosphate <=> D-Ribose 5-phosphate + D-Xylulose 5-phosphate. Reaction R01641 (A9255_20535), as in step 6 of reaction sequence 1.
12. D-Ribose 5-phosphate <=> D-Ribulose 5-phosphate. Reaction R01056 (A9255_11000), as in step 5 of reaction sequence 1.
13. From the product of step 11: D-Xylulose 5-phosphate <=> D-Ribulose 5-phosphate. Reaction R01529 (A9255_15500), as in step 4 of reaction sequence 1.
14. D-Ribulose 5-phosphate => D-Ribulose 1,5-bisphosphate. Reaction R01523. No gene is listed for this step.

Reaction sequence 11 (genes listed for only part of it)
1. Phosphoenolpyruvate => Oxaloacetate. Orthophosphate + Oxaloacetate <=> H2O + Phosphoenolpyruvate + CO2 (R00345, EC 4.1.1.31). Catalysed by phosphoenolpyruvate carboxylase: A9255_14715.
2. Oxaloacetate <=> L-Aspartate. Reaction R00355. No gene is listed for this step.
3. L-Aspartate <=> Oxaloacetate. Reaction R00355. No gene is listed for this step.
4. Oxaloacetate => Phosphoenolpyruvate. ATP + Oxaloacetate <=> ADP + Phosphoenolpyruvate + CO2 (R00341, EC 4.1.1.49). Catalysed by phosphoenolpyruvate carboxykinase (ATP): A9255_15575.

Further reactions
* Acetyl-CoA => Malonyl-CoA. ATP + Acetyl-CoA + HCO3- <=> ADP + Orthophosphate + Malonyl-CoA (R00742, EC 6.4.1.2). Catalysed by acetyl-CoA carboxylase, biotin carboxylase subunit: A9255_17115; acetyl-CoA carboxylase carboxyl transferase subunit alpha: A9255_18345; acetyl-CoA carboxylase carboxyl transferase subunit beta: A9255_01520; acetyl-CoA carboxylase biotin carboxyl carrier protein: A9255_17120; acetyl-CoA/propionyl-CoA/long-chain acyl-CoA carboxylase, biotin carboxylase, biotin carboxyl carrier protein: A9255_16905.
* 3-Hydroxypropionyl-CoA => Propenoyl-CoA. 3-Hydroxypropionyl-CoA <=> Propenoyl-CoA + H2O (R03045, EC 4.2.1.17). Catalysed by 3-hydroxyacyl-CoA dehydrogenase / enoyl-CoA hydratase / 3-hydroxybutyryl-CoA epimerase: A9255_01140; 3-hydroxyacyl-CoA dehydrogenase / enoyl-CoA hydratase / 3-hydroxybutyryl-CoA epimerase / enoyl-CoA isomerase: A9255_19115.
* Propanoyl-CoA => (S)-Methylmalonyl-CoA. ATP + Propanoyl-CoA + HCO3- <=> ADP + Orthophosphate + (S)-Methylmalonyl-CoA (R01859, EC 6.4.1.3). Catalysed by acetyl-CoA/propionyl-CoA/long-chain acyl-CoA carboxylase, biotin carboxylase, biotin carboxyl carrier protein: A9255_16905.
* Crotonoyl-CoA <=> (S)-3-Hydroxybutanoyl-CoA. (S)-3-Hydroxybutanoyl-CoA <=> Crotonoyl-CoA + H2O (R03026, EC 4.2.1.17). Catalysed by 3-hydroxyacyl-CoA dehydrogenase / enoyl-CoA hydratase / 3-hydroxybutyryl-CoA epimerase: A9255_01140; 3-hydroxyacyl-CoA dehydrogenase / enoyl-CoA hydratase / 3-hydroxybutyryl-CoA epimerase / enoyl-CoA isomerase: A9255_19115.
* (S)-3-Hydroxybutanoyl-CoA <=> Acetoacetyl-CoA. (S)-3-Hydroxybutanoyl-CoA + NAD+ <=> Acetoacetyl-CoA + NADH + H+ (R01975, EC 1.1.1.35). Catalysed by 3-hydroxyacyl-CoA dehydrogenase / enoyl-CoA hydratase / 3-hydroxybutyryl-CoA epimerase: A9255_01140; 3-hydroxyacyl-CoA dehydrogenase / enoyl-CoA hydratase / 3-hydroxybutyryl-CoA epimerase / enoyl-CoA isomerase: A9255_19115.
* Pyruvate => Phosphoenolpyruvate. ATP + Pyruvate + H2O <=> AMP + Phosphoenolpyruvate + Orthophosphate (R00199, EC 2.7.9.2). Catalysed by pyruvate, water dikinase: A9255_06800.
* Glycine => L-Serine. 5,10-Methylenetetrahydrofolate + Glycine + H2O <=> Tetrahydrofolate + L-Serine (R00945, EC 2.1.2.1). Catalysed by glycine hydroxymethyltransferase: A9255_00875.
* (S)-Malate <=> Pyruvate. (S)-Malate + NAD+ <=> Pyruvate + CO2 + NADH + H+ (R00214, EC 1.1.1.38). Catalysed by malate dehydrogenase (oxaloacetate-decarboxylating): A9255_09140.
* Acetate => Acetyl-CoA. ATP + Acetate + CoA <=> AMP + Diphosphate + Acetyl-CoA (R00235, EC 6.2.1.1). Catalysed by acetyl-CoA synthetase: A9255_15465.
* 10-Formyltetrahydrofolate => 5,10-Methenyltetrahydrofolate. 5,10-Methenyltetrahydrofolate + H2O <=> 10-Formyltetrahydrofolate + H+ (R01655, EC 3.5.4.9). Catalysed by methylenetetrahydrofolate dehydrogenase (NADP+) / methenyltetrahydrofolate cyclohydrolase: A9255_19790.
* 5,10-Methenyltetrahydrofolate => 5,10-Methylenetetrahydrofolate. 5,10-Methylenetetrahydrofolate + NADP+ <=> 5,10-Methenyltetrahydrofolate + NADPH (R01220, EC 1.5.1.5). Catalysed by methylenetetrahydrofolate dehydrogenase (NADP+) / methenyltetrahydrofolate cyclohydrolase: A9255_19790.
* 5,10-Methylenetetrahydrofolate => 5-Methyltetrahydrofolate. 5-Methyltetrahydrofolate + NAD+ <=> 5,10-Methylenetetrahydrofolate + NADH + H+ (R07168, EC 1.5.1.54). Catalysed by methylenetetrahydrofolate reductase (NADH): A9255_14695.
* Propanoyl-CoA => Propenoyl-CoA. Propanoyl-CoA + Oxygen <=> Propenoyl-CoA + Hydrogen peroxide (R12356, EC 1.3.3.6). Catalysed by acyl-CoA oxidase: A9255_04920.
* 3-Oxopropanoate => Acetyl-CoA. 3-Oxopropanoate + CoA + NAD+ <=> Acetyl-CoA + CO2 + NADH + H+ (R00705, EC 1.2.1.18, 1.2.1.27). Catalysed by malonate-semialdehyde dehydrogenase (acetylating) / methylmalonate-semialdehyde dehydrogenase: A9255_20630.
* 3-Oxopropanoate => Acetyl-CoA. 3-Oxopropanoate + CoA + NADP+ <=> Acetyl-CoA + CO2 + NADPH + H+ (R00706, EC 1.2.1.18). Catalysed by malonate-semialdehyde dehydrogenase (acetylating) / methylmalonate-semialdehyde dehydrogenase: A9255_20630.
* (S)-Malate <=> Pyruvate + CO2. (S)-Malate + NADP+ <=> Pyruvate + CO2 + NADPH + H+ (R00216, EC 1.1.1.40). Catalysed by malate dehydrogenase (oxaloacetate-decarboxylating)(NADP+): A9255_03415.
* D-Ribose 5-phosphate <=> 5-Phospho-alpha-D-ribose 1-diphosphate. ATP + D-Ribose 5-phosphate <=> AMP + 5-Phospho-alpha-D-ribose 1-diphosphate (R01049, EC 2.7.6.1). Catalysed by ribose-phosphate pyrophosphokinase: A9255_04115.
* Pyruvate => Acetyl-CoA. Pyruvate + CoA + NAD+ <=> Acetyl-CoA + CO2 + NADH + H+ (R00209, EC 1.2.1.104). Catalysed by pyruvate dehydrogenase E1 component: A9255_11045; dihydrolipoyl dehydrogenase: A9255_11035; pyruvate dehydrogenase E2 component (dihydrolipoyllysine-residue acetyltransferase): aceF (A9255_11040).
* Butanoyl-CoA => Crotonoyl-CoA. Butanoyl-CoA + FAD <=> FADH2 + Crotonoyl-CoA (R01175, EC 1.3.3.6). Catalysed by acyl-CoA oxidase: A9255_04920.
* (S)-3-Hydroxybutanoyl-CoA <=> Acetoacetyl-CoA. (S)-3-Hydroxybutanoyl-CoA + NADP+ <=> Acetoacetyl-CoA + NADPH + H+ (R01976, EC 1.1.1.157). Catalysed by 3-hydroxybutyryl-CoA dehydrogenase: A9255_15735.
* 2-Oxoglutarate => Succinyl-CoA. 2-Oxoglutarate + CoA + NAD+ <=> Succinyl-CoA + CO2 + NADH + H+ (R08549, EC 1.2.1.105). Catalysed by 2-oxoglutarate dehydrogenase E1 component: A9255_09580; dihydrolipoyl dehydrogenase: A9255_11035; 2-oxoglutarate dehydrogenase E2 component (dihydrolipoamide succinyltransferase): A9255_09575.
* alpha-D-Glucose 6-phosphate <=> beta-D-Fructose 6-phosphate (R02740, EC 5.3.1.9). Catalysed by glucose-6-phosphate isomerase: A9255_18490.
* L-Serine => Ammonia + Pyruvate. L-Serine <=> Pyruvate + Ammonia (R00220, EC 4.3.1.17, 4.3.1.19). Catalysed by L-serine dehydratase: A9255_07065; threonine dehydratase: A9255_14290.
* D-Gluconic acid => 6-Phospho-D-gluconate. ATP + D-Gluconic acid <=> ADP + 6-Phospho-D-gluconate (R01737, EC 2.7.1.12). Catalysed by gluconokinase: gntK (A9255_12950).
* Formaldehyde => Formate. S-Formylglutathione + H2O <=> Formate + Glutathione (R00527, EC 3.1.2.12). Catalysed by S-formylglutathione hydrolase: A9255_02625.
* Formaldehyde => Formate. S-(Hydroxymethyl)glutathione + NAD+ <=> S-Formylglutathione + NADH + H+ (R06983, EC 1.1.1.284). Catalysed by S-(hydroxymethyl)glutathione dehydrogenase / alcohol dehydrogenase: A9255_02620.

The pathway described above: Carbon metabolism - Xenorhabdus hominickii
KEGG pathway xho01200
Class: Pathway map

Modules complete in this genome
* Serine biosynthesis, glycerate-3P => serine (M00020)
* Cysteine biosynthesis, serine => cysteine (M00021)
* Citrate cycle, first carbon oxidation, oxaloacetate => 2-oxoglutarate (M00010)
* Citrate cycle, second carbon oxidation, 2-oxoglutarate => oxaloacetate (M00011)
* Glyoxylate cycle (M00012)
* Glycolysis, core module involving three-carbon compounds (M00002)
* Pentose phosphate pathway (Pentose phosphate cycle) (M00004)
* PRPP biosynthesis, ribose-5P => PRPP (M00005)
* Pentose phosphate pathway, oxidative phase, glucose-6P => ribulose-5P (M00006)
* Glycolysis (Embden-Meyerhof pathway), glucose => pyruvate (M00001)
* Pentose phosphate pathway, non-oxidative phase, fructose-6P => ribose-5P (M00007)
* Citrate cycle (TCA cycle, Krebs cycle) (M00009)
* Glycine cleavage system (M00621)
* Phosphate acetyltransferase-acetate kinase pathway, acetyl-CoA => acetate (M00579)
* CAM (Crassulacean acid metabolism), dark (M00168)
* Pyruvate oxidation, pyruvate => acetyl-CoA (M00307)
* Methylcitrate cycle (M00982)
